One subsystem of output_orthofinder_from_LF82 (PaulineGHG/aucomana), a genome-scale metabolic model of an organism or community that the file does not name: 3 reactions and 3 genes.

reaction | equation | compartment | EC | gene rule | PMID
glucose-1-phosphate adenylyltransferase | H+ + ATP + α-D-glucopyranose 1-phosphate => ADP-α-D-glucose + diphosphate | cytosol | - | EC042_3697 | -
glycerol-3-phosphate dehydrogenase [Nad(P)+] | glycerone phosphate + NAD(P)H + H+ => sn-glycerol 3-phosphate + NAD(P)+ | cytosol | - | EC042_3918 | -
Phosphoglucomutase | α-D-glucopyranose 1-phosphate <=> D-glucopyranose 6-phosphate | cytosol | - | EC042_0716 | -

Subsystem: glucosylglycerol biosynthesis